EMBL GEMs Faecalibacterium prausnitzii A2 165: Glycolysis / Gluconeogenesis
Organism: Faecalibacterium prausnitzii A2 165
19 reactions and 25 genes.
The model file names no subsystems; reactions are grouped by the subsystem or pathway that their identifiers have in BiGG, VMH, KEGG or MetaCyc, so a group may be only a fragment of its pathway.

- Ethanol + NADP+ <=> Acetaldehyde + H+ + NADPH in the cytosol. Alcohol dehydrogenase (ethanol, NADP) (EC 1.1.1.1, 1.1.1.184, 1.1.1.2), encoded by WP_035394006.1.
- D-Glycerate 2-phosphate <=> H2O + Phosphoenolpyruvate in the cytosol. Enolase (EC 4.2.1.11), encoded by WP_005931378.1.
- ADP + H+ + Phosphoenolpyruvate => ATP + Pyruvate in the cytosol. Pyruvate kinase (EC 2.7.1.40), encoded by WP_005931050.1.
- D-Glycerate 2-phosphate <=> 3-Phospho-D-glycerate in the cytosol. Phosphoglycerate mutase (EC 5.4.2.12), encoded by WP_005929611.1 or WP_005931058.1 or WP_005934985.1 or WP_005935248.1 or WP_035393471.1.
- 3-Phospho-D-glycerate + ATP <=> 3-Phospho-D-glyceroyl phosphate + ADP in the cytosol. Phosphoglycerate kinase (EC 2.7.2.3), encoded by WP_005931064.1.
- Glyceraldehyde 3-phosphate + NAD+ + Phosphate <=> 3-Phospho-D-glyceroyl phosphate + H+ + NADH in the cytosol. Glyceraldehyde-3-phosphate dehydrogenase (EC 1.2.1.59), encoded by WP_005931138.1.
- D-Fructose 6-phosphate <=> Dihydroxyacetone + Glyceraldehyde 3-phosphate in the cytosol. Fructose 6-phosphate aldolase (EC 4.1.2), no gene assigned.
- D-Fructose 1,6-bisphosphate <=> Dihydroxyacetone phosphate + Glyceraldehyde 3-phosphate in the cytosol. Fructose-bisphosphate aldolase (EC 4.1.2.13), encoded by WP_005935203.1.
- Dihydroxyacetone phosphate <=> Glyceraldehyde 3-phosphate in the cytosol. Triose-phosphate isomerase (EC 5.3.1.1), encoded by WP_005931061.1.
- D-Fructose 1,6-bisphosphate + H2O => D-Fructose 6-phosphate + Phosphate in the cytosol. Fructose-bisphosphatase (EC 3.1.3.11), encoded by WP_005936380.1.
- ATP + D-Fructose 6-phosphate => ADP + D-Fructose 1,6-bisphosphate + H+ in the cytosol. Phosphofructokinase (EC 2.7.1.11), encoded by WP_005936506.1.
- D-Glucose 6-phosphate <=> D-Fructose 6-phosphate in the cytosol. Glucose-6-phosphate isomerase (EC 5.3.1.9), encoded by WP_005932941.1.
- D-Glucose 6-phosphate + H2O => D-Glucose + Phosphate in the cytosol. Glucose-6-phosphate phosphatase (EC 3.1.3.9), encoded by WP_005931537.1.
- ATP + D-Glucose => ADP + D-Glucose 6-phosphate + H+ in the cytosol. Hexokinase (D-glucose:ATP) (EC 2.7.1.2), encoded by WP_005934432.1 or WP_035394699.1.
- Glycogen => Branching glycogen in the cytosol. 1,4-alpha-glucan branching enzyme (glycogen -> bglycogen) (EC 2.4.1.18), encoded by WP_005930305.1.
- Branching glycogen + Phosphate => D-Glucose 1-phosphate in the cytosol. Glycogen phosphorylase (EC 2.4.1.1), encoded by WP_005932328.1.
- ATP + D-Glucose 1-phosphate + H+ => ADPglucose + Diphosphate in the cytosol. Glucose-1-phosphate adenylyltransferase (EC 2.7.7.27), encoded by WP_005930299.1 or WP_005930302.1 or WP_035393570.1.
- ADPglucose => ADP + Glycogen + H+ in the cytosol. Glycogen synthase (ADPGlc) (EC 2.4.1.21), encoded by WP_005930296.1 or WP_005931085.1.
- Glycogen + Phosphate => D-Glucose 1-phosphate in the cytosol. Glycogen phosphorylase, encoded by WP_005930305.1 or WP_005932328.1.